One subsystem of gaz_fluxes_update (AzizBenA/iABA974_SoF1_GEM), a genome-scale metabolic model of an organism or community that the file does not name: 7 reactions and 7 genes.
The model file names no subsystems; reactions are grouped by the subsystem or pathway that their identifiers have in BiGG, VMH, KEGG or MetaCyc, so a group may be only a fragment of its pathway.

1. Malate synthase, EC 2.3.3.9
   Acetyl-CoA + Glyoxylate + H2O -> CoA + H+ + L-Malate  (cytosol)
   Genes: AAFOLC_04130

2. Malic enzyme (NAD), EC 1.1.1.38, 1.1.1.39
   L-Malate + NAD+ -> CO2 + NADH + Pyruvate  (cytosol)
   Genes: AAFOLC_09275

3. Malic enzyme (NADP), EC 1.1.1.40
   L-Malate + NADP+ -> CO2 + NADPH + Pyruvate  (cytosol)
   Genes: AAFOLC_09275

4. Inorganic diphosphatase, EC 3.6.1.1
   H2O + Diphosphate -> H+ + 2 Phosphate  (cytosol)
   Genes: AAFOLC_09270 or AAFOLC_15300 or AAFOLC_19585

5. Inorganic triphosphatase, EC 3.6.1.25
   H2O + Inorganic triphosphate -> H+ + Phosphate + Diphosphate  (cytosol)
   Genes: AAFOLC_09270 or AAFOLC_15300

6. Phosphoenolpyruvate carboxylase, EC 4.1.1.31
   CO2 + H2O + Phosphoenolpyruvate -> H+ + Oxaloacetate + Phosphate  (cytosol)
   Genes: AAFOLC_03910

7. Phosphoenolpyruvate carboxykinase, EC 4.1.1.49
   ATP + Oxaloacetate -> ADP + CO2 + Phosphoenolpyruvate  (cytosol)
   Genes: AAFOLC_22070

Genes: AAFOLC_04130, AAFOLC_09275, AAFOLC_09270, AAFOLC_15300, AAFOLC_19585, AAFOLC_03910, AAFOLC_22070

Subsystem: Anaplerotic Reactions